One subsystem of Ruminococcus gnavus ATCC 29149 (cgj-tang/MAMBO_MCMC_run), a genome-scale metabolic model of Mediterraneibacter gnavus ATCC 29149: 8 reactions and 10 genes.
The model file names no subsystems; reactions are grouped by the subsystem or pathway that their identifiers have in BiGG, VMH, KEGG or MetaCyc, so a group may be only a fragment of its pathway.

1. isocitrate dehydrogenase (NADP), EC 1.1.1.42
   Isocitrate + NADP+ → 2-Oxoglutarate + CO2 + NADPH  (cytosol)
   Genes: 411470.6.peg.490 [g387]

2. Oxaloacetate synthase, reversible, EC 2.3.3.1, 2.3.3.3, 4.1.3.7
   Citrate + CoA + H+ ⇌ Acetyl-CoA + H2O + Oxaloacetate  (cytosol)
   Genes: 411470.6.peg.2733 [g482]

3. phosphoenolpyruvate carboxykinase, EC 4.1.1.49
   ATP + Oxaloacetate ⇌ ADP + CO2 + Phosphoenolpyruvate  (cytosol)
   Genes: 411470.6.peg.1354 [g532]

4. fumarate reductase, EC 1.3.99.1
   Fumarate + Menaquinol 8 → Menaquinone 8 + Succinate  (cytosol)
   Genes: 0000000.0.peg.783 [g283] and 0000000.0.peg.784 [g284]

5. succinate dehydrogenase (irreversible) (menaquinone8)
   Menaquinone 8 + Succinate → Fumarate + Menaquinol 8  (cytosol)
   Genes: 411470.6.peg.782 [g588] and 411470.6.peg.783 [g589] and 411470.6.peg.784 [g590]

6. fumarate reductase, EC 1.3.99.1
   2-Demethylmenaquinol 8 + Fumarate → 2-Demethylmenaquinone 8 + Succinate  (cytosol)
   Genes: 0000000.0.peg.783 [g283] and 0000000.0.peg.784 [g284]

7. succinate dehydrogenase, EC 1.3.5.2
   FAD + Succinate ⇌ FADH2 + Fumarate  (cytosol)
   Genes: 0000000.0.peg.783 [g283] and 0000000.0.peg.784 [g284]

8. fumarase, EC 4.2.1.2
   Fumarate + H2O ⇌ (S)-malate(2-)  (cytosol)
   Genes: 411470.6.peg.737 [g291] or 411470.6.peg.738 [g292]

Genes: 0000000.0.peg.783, 0000000.0.peg.784, 411470.6.peg.737, 411470.6.peg.738, 411470.6.peg.490, 411470.6.peg.2733, 411470.6.peg.1354, 411470.6.peg.782, 411470.6.peg.783, 411470.6.peg.784

Subsystem: Citric Acid Cycle